Reactions with no subsystem in Lactobacillus johnsonii (part 1 of 2)
Subsystem of Lactobacillus johnsonii strain 117k (Tjmoutinho/Lactobacillus), a genome-scale metabolic model of Lactobacillus johnsonii. It holds 246 reactions and 175 genes.

reaction | equation | compartment | EC | gene rule | PMID
rxn00390_c: N-Acyl-L-aspartate amidohydrolase | H2O + N-Acyl-L-aspartate <-> L-Aspartate + Carboxylic acid | cytosol | 3.5.1.15 | 33959_._333_._peg_._639 | -
rxn12637_c: aminopeptidase | H2O + gly-asp-L <-> Glycine + L-Aspartate | cytosol | 3.4.13.18 | 33959_._333_._peg_._1680 or 33959_._333_._peg_._1626 | -
rxn12846_c: Gly-Phe aminopeptidase | H2O + Gly-Phe <-> Glycine + L-Phenylalanine | cytosol | 3.4.11.2 | 33959_._333_._peg_._1680 or 33959_._333_._peg_._1626 | -
rxn12641_c: aminopeptidase | H2O + L-alanylglycine <-> Glycine + L-Alanine | cytosol | 3.4.13.18 | 33959_._333_._peg_._1680 or 33959_._333_._peg_._1626 | -
rxn12847_c: Gly-Try aminopeptidase | H2O + Gly-Tyr <-> Glycine + L-Tyrosine | cytosol | 3.4.11.2 | 33959_._333_._peg_._1680 or 33959_._333_._peg_._1626 | -
rxn12646_c: aminopeptidase | H2O + Gly-Gln <-> Glycine + L-Glutamine | cytosol | 3.4.13.18 | 33959_._333_._peg_._1680 or 33959_._333_._peg_._1626 | -
rxn12844_c: Gly-Cys aminopeptidase | H2O + Gly-Cys <-> Glycine + L-Cysteine | cytosol | 3.4.11.2 | 33959_._333_._peg_._1680 or 33959_._333_._peg_._1626 | -
rxn12634_c: methionyl aminopeptidase | H2O + gly-glu-L <-> L-Glutamate + Glycine | cytosol | - | 33959_._333_._peg_._1680 or 33959_._333_._peg_._1626 | -
rxn01210_c: 10-Formyltetrahydrofolate:L-glutamate ligase (ADP-forming) | ATP + L-Glutamate + 10-Formyltetrahydrofolate -> ADP + Phosphate + H+ + 10-Formyl-THF-L-glutamate | cytosol | 6.3.2.12, 6.3.2.17 | 33959_._333_._peg_._243 and 33959_._333_._peg_._243 | -
rxn12640_c: methionyl aminopeptidase | H2O + ala-L-glu-L <-> L-Glutamate + L-Alanine | cytosol | - | 33959_._333_._peg_._1680 or 33959_._333_._peg_._1626 | -
rxn02339_c: 4-Hydroxy-L-glutamate:2-oxoglutarate aminotransferase | 2-Oxoglutarate + 4-Hydroxy-L-glutamate <-> L-Glutamate + 4-Hydroxy-2-oxoglutarate | cytosol | 2.6.1.23 | 33959_._333_._peg_._722 | -
rxn00181_c: ATP:L-glutamate 1-phosphotransferase | ATP + L-Glutamate + H+ <-> ADP + L-Glutamyl 1-phosphate | cytosol | 2.7.2.13 | 33959_._333_._peg_._764 | -
bio1: GramPositiveBiomass auto biomass | 41.2914 ATP + 0.00793966 NAD + 0.00793966 NADP + 0.00793966 CoA + 0.00793966 FAD + 0.00793966 Pyridoxal phosphate + 0.00793966 S-Adenosyl-L-methionine + 0.261005 L-Glutamate + 0.00793966 Heme + 0.00793966 Mn2+ + 0.409331 Glycine + 0.00793966 Zn2+ + 0.267561 L-Alanine + 0.0424026 GTP + 0.323695 L-Lysine + 0.148326 L-Aspartate + 0.00793966 GSH + 0.00793966 Sulfate + 0.193398 L-Arginine + 0.0261242 CTP + 0.261005 L-Glutamine + 0.216753 L-Serine + 0.00793966 TPP + 0.00793966 Cu2+ + 0.113498 L-Methionine + 0.0282247 UTP + 0.00793966 Ca2+ + 0.0544956 L-Tryptophan + 0.176189 L-Phenylalanine + 41.257 H+ + 0.11104 L-Tyrosine + 0.056954 L-Cysteine + 0.00793966 Tetrahydrofolate + 0.00793966 Cl- + 0.34746 L-Leucine + 0.0176372 dATP + 0.00793966 Putrescine + 0.0819482 L-Histidine + 0.161028 L-Proline + 0.148326 L-Asparagine + 0.00793966 Co2+ + 0.307716 L-Valine + 0.186842 L-Threonine + 0.00793966 Calomide + 0.00793966 10-Formyltetrahydrofolate + 0.00793966 K+ + 0.00793966 Riboflavin + 0.00924056 dGTP + 0.00793966 Mg + 0.00793966 Spermidine + 0.270429 L-Isoleucine + 0.00793966 5-Methyltetrahydrofolate + 0.00924056 dCTP + 0.0176372 TTP + 0.00793966 Siroheme + 0.00180606 Bactoprenyl diphosphate + 0.00793966 Fe2+ + 0.00793966 fe3 + 0.00180606 tcam + 0.00793966 ACP + 0.00793966 2-Demethylmenaquinone 8 + 0.00793966 Menaquinone 8 + 0.00858713 phosphatidylethanolamine dioctadecanoyl + 0.00858713 Phosphatidylglycerol dioctadecanoyl + 0.00793966 Ubiquinone-8 + 0.00180606 Peptidoglycan polymer (n subunits) + 0.00180606 glycerol teichoic acid (n=45), linked, unsubstituted + 0.00180606 glycerol teichoic acid (n=45), linked, D-ala substituted + 0.00180606 glycerol teichoic acid (n=45), linked, glucose substituted + 0.00858713 Diisoheptadecanoylphosphatidylethanolamine + 0.00858713 Dianteisoheptadecanoylphosphatidylethanolamine + 0.00858713 Diisoheptadecanoylphosphatidylglycerol + 0.00858713 Dianteisoheptadecanoylphosphatidylglycerol + 0.00180606 Stearoyllipoteichoic acid (n=24), linked, unsubstituted + 0.00180606 Isoheptadecanoyllipoteichoic acid (n=24), linked, unsubstituted + 0.00180606 Anteisoheptadecanoyllipoteichoic acid (n=24), linked, unsubstituted + 0.00180606 Stearoyllipoteichoic acid (n=24), linked, glucose substituted + 0.00180606 Isoheptadecanoyllipoteichoic acid (n=24), linked, glucose substituted + 0.00180606 Anteisoheptadecanoyllipoteichoic acid (n=24), linked, glucose substituted + 0.00180606 Stearoyllipoteichoic acid (n=24), linked, N-acetyl-D-glucosamine + 0.00180606 Isoheptadecanoyllipoteichoic acid (n=24), linked, N-acetyl-D-glucosamine + 0.00180606 Anteisoheptadecanoyllipoteichoic acid (n=24), linked, N-acetyl-D-glucosamine + 0.00180606 Stearoyllipoteichoic acid (n=24), linked, D-alanine substituted + 0.00180606 Isoheptadecanoyllipoteichoic acid (n=24), linked, D-alanine substituted + 0.00180606 Anteisoheptadecanoyllipoteichoic acid (n=24), linked, D-alanine substituted + 0.00858713 Stearoylcardiolipin (B. subtilis) + 0.00858713 Isoheptadecanoylcardiolipin (B. subtilis) + 0.00858713 Anteisoheptadecanoylcardiolipin (B. subtilis) + Protein biosynthesis + DNA replication + RNA transcription -> 45.354 H2O + 41.257 ADP + 41.2491 Phosphate + 0.184902 PPi + 0.00793966 Dimethylbenzimidazole + 0.00793966 Cobinamide + Biomass + 0.00793966 apo-ACP + 0.00722423 Peptidoglycan polymer (n-1 subunits) | cytosol | - | - | -
rxn10199_c: Peptidoglycan subunit synthesis | Undecaprenyl-diphospho-N-acetylmuramoyl--N-acetylglucosamine-L-ala-D-glu-meso-2-6-diaminopimeloyl-D-ala-D-ala + Peptidoglycan polymer (n-1 subunits) <-> Bactoprenyl diphosphate + Peptidoglycan polymer (n subunits) | cytosol | - | 33959_._333_._peg_._10 or 33959_._333_._peg_._1764 or 33959_._333_._peg_._906 | -
rxn10194_c: Teichoic acid (unsubstituted) export | Prenol-45n teichoic acid + Peptidoglycan polymer (n-1 subunits) -> H+ + Undecaprenylphosphate + glycerol teichoic acid (n=45), linked, unsubstituted | cytosol | 3.6.3.40 | - | -
rxn10196_c: Teichoic acid (D-alanine substituted) export | Prenol-45n teichoic acid-alanine substituted + Peptidoglycan polymer (n-1 subunits) -> H+ + Undecaprenylphosphate + glycerol teichoic acid (n=45), linked, D-ala substituted | cytosol | 3.6.3.40 | - | -
rxn10195_c: Teichoic acid (glucose substituted) export | Prenol-45n teichoic acid-glucose substituted + Peptidoglycan polymer (n-1 subunits) -> H+ + Undecaprenylphosphate + glycerol teichoic acid (n=45), linked, glucose substituted | cytosol | 3.6.3.40 | - | -
rxn12644_c: methionyl aminopeptidase | H2O + ala-L-Thr-L <-> L-Alanine + L-Threonine | cytosol | - | 33959_._333_._peg_._1680 or 33959_._333_._peg_._1626 | -
rxn12639_c: aminopeptidase | H2O + Ala-Gln <-> L-Alanine + L-Glutamine | cytosol | 3.4.13.18 | 33959_._333_._peg_._1680 or 33959_._333_._peg_._1626 | -
rxn12633_c: aminopeptidase | H2O + ala-L-asp-L <-> L-Alanine + L-Aspartate | cytosol | 3.4.13.18 | 33959_._333_._peg_._1680 or 33959_._333_._peg_._1626 | -
rxn12642_c: aminopeptidase | H2O + Ala-His <-> L-Alanine + L-Histidine | cytosol | 3.4.13.18 | 33959_._333_._peg_._1680 or 33959_._333_._peg_._1626 | -
rxn12636_c: methionyl aminopeptidase | H2O + H+ + met-L-ala-L <-> L-Alanine + L-Methionine | cytosol | - | 33959_._333_._peg_._1680 or 33959_._333_._peg_._1626 | -
rxn12635_c: aminopeptidase | H2O + Gly-Met <-> Glycine + L-Methionine | cytosol | 3.4.13.18 | 33959_._333_._peg_._1680 or 33959_._333_._peg_._1626 | -
rxn12845_c: Gly-Leu aminopeptidase | H2O + Gly-Leu <-> Glycine + L-Leucine | cytosol | 3.4.11.2 | 33959_._333_._peg_._1680 or 33959_._333_._peg_._1626 | -
rxn03094_c: Glycodeoxycholate amidohydrolase | H2O + Glycodeoxycholate <-> Glycine + Deoxycholate | cytosol | 3.5.1.24 | 33959_._333_._peg_._376 | -
rxn12645_c: methionyl aminopeptidase | H2O + gly-asn-L <-> Glycine + L-Asparagine | cytosol | - | 33959_._333_._peg_._1680 or 33959_._333_._peg_._1626 | -
rxn03095_c: Taurodeoxycholate amidohydrolase | H2O + Taurodeoxycholate <-> Taurine + Deoxycholate | cytosol | 3.5.1.24 | 33959_._333_._peg_._376 | -
rxn09310_c: thiazole phosphate synthesis | ATP + L-Tyrosine + L-Cysteine + 1-deoxy-D-xylulose5-phosphate -> H2O + CO2 + PPi + AMP + L-Alanine + 2 H+ + 4-Methyl-5--2-phosphoethyl-thiazole + 4-Hydroxy-benzylalcohol | cytosol | - | 33959_._333_._peg_._216 | -
rxn06062_c: O-Acylcarnitine acylhydrolase | H2O + O-Acylcarnitine <-> Carboxylic acid + H+ + Carnitine | cytosol | 3.1.1.28 | 33959_._333_._peg_._809 | -
rxn07056_c: rxn07056 | H2O + Amide <-> NH3 + Carboxylic acid | cytosol | 3.5.1.1, 3.5.1.12, 3.5.1.19 | 33959_._333_._peg_._32 or 33959_._333_._peg_._572 or 33959_._333_._peg_._712 | -
rxn10297_c: isohexadecanoyl-lipoteichoic acid synthesis (n=24), linked, unsubstituted | 24 CDPglycerol + Diglucosyl-1,2 diisohexadecanoylglycerol <-> 24 CMP + 24 H+ + Isohexadecanoyllipoteichoic acid (n=24), linked, unsubstituted | cytosol | 2.7.8.12 | 33959_._333_._peg_._371 | -
rxn10324_c: isohexadecanoyl-lipoteichoic acid synthesis (n=24), unlinked, D-alanine substituted | 24 ATP + 24 D-Alanine + Isohexadecanoyllipoteichoic acid (n=24), linked, unsubstituted -> 24 PPi + 24 AMP + 48 H+ + Isohexadecanoyllipoteichoic acid (n=24), linked, D-alanine substituted | cytosol | - | 33959_._333_._peg_._1339 | -
rxn10306_c: isohexadecanoyl-lipoteichoic acid synthesis (n=24), linked, glucose substituted | 24 UDP-glucose + Isohexadecanoyllipoteichoic acid (n=24), linked, unsubstituted <-> 24 UDP + Isohexadecanoyllipoteichoic acid (n=24), linked, glucose substituted | cytosol | 2.4.1.52 | 33959_._333_._peg_._365 | -
rxn13783_c: DNA replication | -> DNA replication | cytosol | - | (33959_._333_._peg_._115 or 33959_._333_._peg_._1376) and 33959_._333_._peg_._100 and 33959_._333_._peg_._107 and 33959_._333_._peg_._108 and 33959_._333_._peg_._1198 and 33959_._333_._peg_._1204 and 33959_._333_._peg_._1249 and 33959_._333_._peg_._1251 and 33959_._333_._peg_._1252 and 33959_._333_._peg_._1255 and 33959_._333_._peg_._1256 and 33959_._333_._peg_._1592 and 33959_._333_._peg_._1613 and 33959_._333_._peg_._1738 and 33959_._333_._peg_._1739 and 33959_._333_._peg_._377 and 33959_._333_._peg_._76 and 33959_._333_._peg_._874 | -
rxn00771_c: ATP:D-ribose-5-phosphate 1-phosphotransferase | ATP + H+ + ribose-5-phosphate <-> ADP + Ribose 1,5-bisphosphate | cytosol | 2.7.1.18 | 33959_._333_._peg_._275 | -
rxn10225_c: isohexadecanoyl-phosphatidate cytidylyltransferase | CTP + 1,2-diisohexadecanoyl-sn-glycerol 3-phosphate <-> PPi + H+ + CDP-1,2-diisohexadecanoylglycerol | cytosol | 2.7.7.41 | 33959_._333_._peg_._1432 | -
rxn10264_c: isohexadecanoyl-CDPdiacylglycerol:sn-glycerol-3-phosphate 3-phosphatidyltransferase | Glycerol-3-phosphate + CDP-1,2-diisohexadecanoylglycerol <-> CMP + Diisohexadecanoylphosphatidylglycerophosphate | cytosol | 2.7.8.5 | 33959_._333_._peg_._799 | -
rxn03463_c: rxn03463 | CMP-N-acetylneuraminate + GT1a <-> CMP + H+ + GQ1 | cytosol | 2.4.99.8 | 33959_._333_._peg_._1619 | -
rxn03465_c: Acylneuraminyl hydrolase | Neu5Ac + GT1b <-> H2O + GQ1 | cytosol | 3.2.1.18 | 33959_._333_._peg_._423 | -
rxn00816_c: Lactose galactohydrolase | H2O + LACT <-> D-Glucose + Galactose | cytosol | 3.2.1.108, 3.2.1.23 | 33959_._333_._peg_._782 or (33959_._333_._peg_._779 or 33959_._333_._peg_._943) or 33959_._333_._peg_._783 or (33959_._333_._peg_._779 or 33959_._333_._peg_._943) | -
rxn08934_c: Maltodextrin glucosidase (maltopentaose) | H2O + Maltopentaose <-> D-Glucose + Maltotetraose | cytosol | - | 33959_._333_._peg_._1140 | -
rxn08935_c: Maltodextrin glucosidase (maltohexaose) | H2O + Maltohexaose <-> D-Glucose + Maltopentaose | cytosol | - | 33959_._333_._peg_._1140 | -
rxn08933_c: Maltodextrin glucosidase (maltotetraose) | H2O + Maltotetraose <-> D-Glucose + Amylotriose | cytosol | - | 33959_._333_._peg_._1140 | -
rxn00223_c: D-glucose aldose-ketose-isomerase | D-Glucose <-> D-Fructose | cytosol | 5.3.1.5 | 33959_._333_._peg_._301 | -
rxn00547_c: ATP:D-fructose 6-phosphotransferase | ATP + D-Fructose <-> ADP + H+ + D-fructose-6-phosphate | cytosol | 2.7.1.1, 2.7.1.4 | 33959_._333_._peg_._1243 | -
rxn00557_c: ITP:D-fructose-6-phosphate 1-phosphotransferase | ITP + D-fructose-6-phosphate <-> H+ + IDP + D-fructose-1,6-bisphosphate | cytosol | 2.7.1.11 | 33959_._333_._peg_._1288 or 33959_._333_._peg_._1289 | -
rxn00556_c: UTP:D-fructose-6-phosphate 1-phosphotransferase | UTP + D-fructose-6-phosphate <-> UDP + H+ + D-fructose-1,6-bisphosphate | cytosol | 2.7.1.11 | 33959_._333_._peg_._1288 or 33959_._333_._peg_._1289 | -
rxn04043_c: ADP:D-fructose-6-phosphate 1-phosphotransferase | ADP + D-fructose-6-phosphate <-> AMP + 2 H+ + D-fructose-1,6-bisphosphate | cytosol | 2.7.1.146 | 33959_._333_._peg_._1551 | -
rxn00554_c: CTP:D-fructose-6-phosphate 1-phosphotransferase | CTP + D-fructose-6-phosphate <-> H+ + CDP + D-fructose-1,6-bisphosphate | cytosol | 2.7.1.11 | 33959_._333_._peg_._1288 or 33959_._333_._peg_._1289 | -
rxn00559_c: D-mannose-6-phosphate aldose-ketose-isomerase | D-mannose-6-phosphate <-> D-fructose-6-phosphate | cytosol | 5.3.1.8 | 33959_._333_._peg_._721 | -
rxn00558_c: D-glucose-6-phosphate aldose-ketose-isomerase | D-glucose-6-phosphate <-> D-fructose-6-phosphate | cytosol | 5.3.1.9 | 33959_._333_._peg_._301 | -
rxn08936_c: Maltodextrin glucosidase (maltoheptaose) | H2O + Maltoheptaose <-> D-Glucose + Maltohexaose | cytosol | - | 33959_._333_._peg_._1140 | -
rxn09978_c: beta-glucosidase (methyl-alpha-D-glucoside) | H2O + alpha-Methyl-D-glucoside <-> D-Glucose + Methanol | cytosol | 3.2.1.21 | 33959_._333_._peg_._423 | -
rxn09979_c: beta-glucosidase | H2O + beta-Methylglucoside <-> D-Glucose + Methanol | cytosol | 3.2.1.21 | 33959_._333_._peg_._423 | -
rxn03462_c: Gal-beta1->3GalNAc-beta1->4Gal-beta1->4Glc-beta1->1'Cer galactohydrolase | H2O + GA1 <-> Galactose + GA2 | cytosol | 3.2.1.23 | 33959_._333_._peg_._779 or 33959_._333_._peg_._943 | -
rxn06752_c: rxn06752 | H2O + GM2 <-> Neu5Ac + GA2 | cytosol | 3.2.1.18 | 33959_._333_._peg_._423 | -
rxn06394_c: rxn06394 | Neu5Ac + LacCer <-> H2O + GM3 | cytosol | 3.2.1.18 | 33959_._333_._peg_._423 | -
rxn03467_c: rxn03467 | H2O + GT1b <-> Neu5Ac + GD1b | cytosol | 3.2.1.18 | 33959_._333_._peg_._423 | -
rxn06760_c: rxn06760 | Neu5Ac + GM1 <-> H2O + GD1a | cytosol | 3.2.1.18 | 33959_._333_._peg_._423 | -
rxn03185_c: rxn03185 | CMP-N-acetylneuraminate + GD1a <-> CMP + H+ + GT1b | cytosol | 2.4.99.8 | 33959_._333_._peg_._1619 | -
rxn06759_c: rxn06759 | CMP-N-acetylneuraminate + GM1 <-> CMP + H+ + GD1b | cytosol | 2.4.99.8 | 33959_._333_._peg_._1619 | -
rxn05814_c: ATP:nucleoside-phosphate phosphotransferase | ATP + Nucleoside phosphate <-> ADP + NDP | cytosol | 2.7.4.4 | 33959_._333_._peg_._1615 | -
rxn08308_c: CDP-diacylglycerol synthetase (n-C14:1) | CTP + 1,2-ditetradec-7-enoyl-sn-glycerol 3-phosphate <-> PPi + H+ + CDP-1,2-ditetradec-7-enoylglycerol | cytosol | 2.7.7.41 | 33959_._333_._peg_._1432 | -
rxn09110_c: Phosphatidylglycerol synthase (n-C14:1) | Glycerol-3-phosphate + CDP-1,2-ditetradec-7-enoylglycerol <-> CMP + Phosphatidylglycerophosphate ditetradec-7-enoyl | cytosol | 2.7.8.5 | 33959_._333_._peg_._799 | -
rxn08669_c: Glycerophosphodiester phosphodiesterase (Glycerophosphoglycerol) | H2O + Glycerophosphoglycerol <-> H+ + Glycerol-3-phosphate + Glycerol | cytosol | 3.1.4.46 | 33959_._333_._peg_._12 or 33959_._333_._peg_._1873 | -
rxn10262_c: isopentadecanoyl-CDPdiacylglycerol:sn-glycerol-3-phosphate 3-phosphatidyltransferase | Glycerol-3-phosphate + CDP-1,2-diisopentadecanoylglycerol <-> CMP + Diisopentadecanoylphosphatidylglycerophosphate | cytosol | 2.7.8.5 | 33959_._333_._peg_._799 | -
rxn10263_c: anteisopentadecanoyl-CDPdiacylglycerol:sn-glycerol-3-phosphate 3-phosphatidyltransferase | Glycerol-3-phosphate + CDP-1,2-dianteisopentadecanoylglycerol <-> CMP + Dianteisopentadecanoylphosphatidylglycerophosphate | cytosol | 2.7.8.5 | 33959_._333_._peg_._799 | -
rxn09111_c: Phosphatidylglycerol synthase (n-C16:0) | Glycerol-3-phosphate + CDP-1,2-dihexadecanoylglycerol <-> CMP + Phosphatidylglycerophosphate dihexadecanoyl | cytosol | 2.7.8.5 | 33959_._333_._peg_._799 | -
rxn09114_c: Phosphatidylglycerol synthase (n-C18:1) | Glycerol-3-phosphate + CDP-1,2-dioctadec-11-enoylglycerol <-> CMP + Phosphatidylglycerophosphate dioctadec-11-enoyl | cytosol | 2.7.8.5 | 33959_._333_._peg_._799 | -
rxn09113_c: Phosphatidylglycerol synthase (n-C18:0) | Glycerol-3-phosphate + CDP-1,2-dioctadecanoylglycerol <-> CMP + Phosphatidylglycerophosphate dioctadecanoyl | cytosol | 2.7.8.5 | 33959_._333_._peg_._799 | -
rxn10260_c: anteisoheptadecanoyl-CDPdiacylglycerol:sn-glycerol-3-phosphate 3-phosphatidyltransferase | Glycerol-3-phosphate + CDP-1,2-dianteisoheptadecanoylglycerol <-> CMP + Dianteisoheptadecanoylphosphatidylglycerophosphate | cytosol | 2.7.8.5 | 33959_._333_._peg_._799 | -
rxn10266_c: anteisoheptadecanoyl-Phosphatidylglycerophosphate phosphohydrolase | H2O + Dianteisoheptadecanoylphosphatidylglycerophosphate -> Phosphate + H+ + Dianteisoheptadecanoylphosphatidylglycerol | cytosol | 3.1.3.27 | - | -
rxn10338_c: anteisoheptadecanoyl-cardiolipin synthase | 2 Dianteisoheptadecanoylphosphatidylglycerol -> Glycerol + Anteisoheptadecanoylcardiolipin (B. subtilis) | cytosol | - | - | -
rxn09109_c: Phosphatidylglycerol synthase (n-C14:0) | Glycerol-3-phosphate + CDP-1,2-ditetradecanoylglycerol <-> CMP + Phosphatidylglycerophosphate ditetradecanoyl | cytosol | 2.7.8.5 | 33959_._333_._peg_._799 | -
rxn10259_c: isoheptadecanoyl-CDPdiacylglycerol:sn-glycerol-3-phosphate 3-phosphatidyltransferase | Glycerol-3-phosphate + CDP-1,2-diisoheptadecanoylglycerol <-> CMP + Diisoheptadecanoylphosphatidylglycerophosphate | cytosol | 2.7.8.5 | 33959_._333_._peg_._799 | -
rxn10265_c: isoheptadecanoyl-Phosphatidylglycerophosphate phosphohydrolase | H2O + Diisoheptadecanoylphosphatidylglycerophosphate -> Phosphate + H+ + Diisoheptadecanoylphosphatidylglycerol | cytosol | 3.1.3.27 | - | -
rxn10337_c: isoheptadecanoyl-cardiolipin synthase | 2 Diisoheptadecanoylphosphatidylglycerol -> Glycerol + Isoheptadecanoylcardiolipin (B. subtilis) | cytosol | - | - | -
rxn10261_c: isotetradecanoyl-CDPdiacylglycerol:sn-glycerol-3-phosphate 3-phosphatidyltransferase | Glycerol-3-phosphate + CDP-1,2-diisotetradecanoylglycerol <-> CMP + Diisotetradecanoylphosphatidylglycerophosphate | cytosol | 2.7.8.5 | 33959_._333_._peg_._799 | -
rxn09108_c: Phosphatidylglycerol synthase (n-C12:0) | Glycerol-3-phosphate + CDP-1,2-didodecanoylglycerol <-> CMP + Phosphatidylglycerophosphate didodecanoyl | cytosol | 2.7.8.5 | 33959_._333_._peg_._799 | -
rxn09112_c: Phosphatidylglycerol synthase (n-C16:1) | Glycerol-3-phosphate + CDP-1,2-dihexadec-9-enoylglycerol <-> CMP + Phosphatidylglycerophosphate dihexadec-9-enoyl | cytosol | 2.7.8.5 | 33959_._333_._peg_._799 | -
rxn10206_c: anteisoheptadecanoyl-glycerol-3-phosphate O-acyltransferase | Glycerol-3-phosphate + fa12coa -> CoA + 1-anteisoheptadecanoyl-sn-glycerol 3-phosphate | cytosol | 2.3.1.15 | - | -
rxn10215_c: anteisoheptadecanoyl-1-acylglycerol-3-phosphate O-acyltransferase | fa12coa + 1-anteisoheptadecanoyl-sn-glycerol 3-phosphate -> CoA + H+ + 1,2-dianteisoheptadecanoyl-sn-glycerol 3-phosphate | cytosol | 2.3.1.51 | - | -
rxn10221_c: anteisoheptadecanoyl-phosphatidate cytidylyltransferase | CTP + 1,2-dianteisoheptadecanoyl-sn-glycerol 3-phosphate <-> PPi + H+ + CDP-1,2-dianteisoheptadecanoylglycerol | cytosol | 2.7.7.41 | 33959_._333_._peg_._1432 | -
rxn10227_c: anteisoheptadecanoyl-CDPdiacylglycerol-serine O-phosphatidyltransferase | L-Serine + CDP-1,2-dianteisoheptadecanoylglycerol -> CMP + 2 H+ + Dianteisoheptadecanoylphosphatidylserine | cytosol | 2.7.8.8 | - | -
rxn10233_c: anteisoheptadecanoyl-phosphatidylserine decarboxylase | 2 H+ + Dianteisoheptadecanoylphosphatidylserine -> CO2 + Dianteisoheptadecanoylphosphatidylethanolamine | cytosol | 4.1.1.65 | - | -
rxn10239_c: anteisoheptadecanoyl-phosphatidic acid phosphatase | H2O + 1,2-dianteisoheptadecanoyl-sn-glycerol 3-phosphate -> Phosphate + H+ + 1,2-Dianteisoheptadecanoyl-sn-glycerol | cytosol | 3.1.3.4 | - | -
rxn10284_c: anteisoheptadecanoyl-UDP-glucosyltransferase (monoglucosyl) | UDP-glucose + 1,2-Dianteisoheptadecanoyl-sn-glycerol -> UDP + Monoglucosyl-1,2 dianteisoheptadecanoylglycerol | cytosol | - | - | -
rxn10275_c: anteisoheptadecanoyl-UDP-glucosyltransferase (diglucosyl) | UDP-glucose + Monoglucosyl-1,2 dianteisoheptadecanoylglycerol -> UDP + Diglucosyl-1,2 dianteisoheptadecanoylglycerol | cytosol | - | - | -
rxn10293_c: anteisoheptadecanoyl-lipoteichoic acid synthesis (n=24), linked, unsubstituted | 24 CDPglycerol + Diglucosyl-1,2 dianteisoheptadecanoylglycerol <-> 24 CMP + 24 H+ + Anteisoheptadecanoyllipoteichoic acid (n=24), linked, unsubstituted | cytosol | 2.7.8.12 | 33959_._333_._peg_._371 | -
rxn10302_c: anteisoheptadecanoyl-lipoteichoic acid synthesis (n=24), linked, glucose substituted | 24 UDP-glucose + Anteisoheptadecanoyllipoteichoic acid (n=24), linked, unsubstituted <-> 24 UDP + Anteisoheptadecanoyllipoteichoic acid (n=24), linked, glucose substituted | cytosol | 2.4.1.52 | 33959_._333_._peg_._365 | -
rxn10320_c: anteisoheptadecanoyl-lipoteichoic acid synthesis (n=24), unlinked, D-alanine substituted | 24 ATP + 24 D-Alanine + Anteisoheptadecanoyllipoteichoic acid (n=24), linked, unsubstituted -> 24 PPi + 24 AMP + 48 H+ + Anteisoheptadecanoyllipoteichoic acid (n=24), linked, D-alanine substituted | cytosol | - | 33959_._333_._peg_._1339 | -
rxn10311_c: anteisoheptadecanoyl-lipoteichoic acid synthesis (n=24), linked, N-acetylglucosamine substituted | 24 UDP-N-acetylglucosamine + Anteisoheptadecanoyllipoteichoic acid (n=24), linked, unsubstituted -> 24 UDP + Anteisoheptadecanoyllipoteichoic acid (n=24), linked, N-acetyl-D-glucosamine | cytosol | 2.7.8.- | - | -
rxn08822_c: Lysophospholipase L2 (2-acylglycerophosphotidate, n-C18:0) | 2 H+ + Glycerol-3-phosphate + ocdca -> H2O + 2-octadecanoyl-sn-glycerol 3-phosphate | cytosol | 3.1.1.5 | - | -
rxn09128_c: Phospholipase A1 (phosphatidate, n-C18:0) (periplasm) | H+ + ocdca + 2-octadecanoyl-sn-glycerol 3-phosphate -> H2O + 1,2-dioctadecanoyl-sn-glycerol 3-phosphate | cytosol | 3.1.1.32 | - | -
rxn08311_c: CDP-diacylglycerol synthetase (n-C18:0) | CTP + 1,2-dioctadecanoyl-sn-glycerol 3-phosphate <-> PPi + H+ + CDP-1,2-dioctadecanoylglycerol | cytosol | 2.7.7.41 | 33959_._333_._peg_._1432 | -
rxn09067_c: Phosphatidate phosphatase (n-C18:0) | H2O + 1,2-dioctadecanoyl-sn-glycerol 3-phosphate -> Phosphate + H+ + 1,2-Diacyl-sn-glycerol dioctadecanoyl | cytosol | 3.1.3.4 | - | -
rxn10282_c: stearoyl-UDP-glucosyltransferase (monoglucosyl) | UDP-glucose + 1,2-Diacyl-sn-glycerol dioctadecanoyl -> UDP + Monoglucosyl-1,2 distearoylglycerol | cytosol | - | - | -
rxn10273_c: stearoyl-UDP-glucosyltransferase (diglucosyl) | UDP-glucose + Monoglucosyl-1,2 distearoylglycerol -> UDP + Diglucosyl-1,2 distearoylglycerol | cytosol | - | - | -
rxn10291_c: stearoyl-lipoteichoic acid synthesis (n=24), linked, unsubstituted | 24 CDPglycerol + Diglucosyl-1,2 distearoylglycerol <-> 24 CMP + 24 H+ + Stearoyllipoteichoic acid (n=24), linked, unsubstituted | cytosol | 2.7.8.12 | 33959_._333_._peg_._371 | -
rxn10300_c: stearoyl-lipoteichoic acid synthesis (n=24), linked, glucose substituted | 24 UDP-glucose + Stearoyllipoteichoic acid (n=24), linked, unsubstituted <-> 24 UDP + Stearoyllipoteichoic acid (n=24), linked, glucose substituted | cytosol | 2.4.1.52 | 33959_._333_._peg_._365 | -
rxn10318_c: stearoyl-lipoteichoic acid synthesis (n=24), unlinked, D-alanine substituted | 24 ATP + 24 D-Alanine + Stearoyllipoteichoic acid (n=24), linked, unsubstituted -> 24 PPi + 24 AMP + 48 H+ + Stearoyllipoteichoic acid (n=24), linked, D-alanine substituted | cytosol | - | 33959_._333_._peg_._1339 | -
rxn10309_c: stearoyl-lipoteichoic acid synthesis (n=24), linked, N-acetylglucosamine substituted | 24 UDP-N-acetylglucosamine + Stearoyllipoteichoic acid (n=24), linked, unsubstituted -> 24 UDP + Stearoyllipoteichoic acid (n=24), linked, N-acetyl-D-glucosamine | cytosol | 2.7.8.- | - | -
rxn10205_c: isoheptadecanoyl-glycerol-3-phosphate O-acyltransferase | Glycerol-3-phosphate + fa11coa -> CoA + 1-isoheptadecanoyl-sn-glycerol 3-phosphate | cytosol | 2.3.1.15 | - | -
rxn10214_c: isoheptadecanoyl-1-acylglycerol-3-phosphate O-acyltransferase | fa11coa + 1-isoheptadecanoyl-sn-glycerol 3-phosphate -> CoA + H+ + 1,2-diisoheptadecanoyl-sn-glycerol 3-phosphate | cytosol | 2.3.1.51 | - | -
rxn10220_c: isoheptadecanoyl-phosphatidate cytidylyltransferase | CTP + 1,2-diisoheptadecanoyl-sn-glycerol 3-phosphate <-> PPi + H+ + CDP-1,2-diisoheptadecanoylglycerol | cytosol | 2.7.7.41 | 33959_._333_._peg_._1432 | -
rxn10226_c: isoheptadecanoyl-CDPdiacylglycerol-serine O-phosphatidyltransferase | L-Serine + CDP-1,2-diisoheptadecanoylglycerol -> CMP + 2 H+ + Diisoheptadecanoylphosphatidylserine | cytosol | 2.7.8.8 | - | -
rxn10232_c: isoheptadecanoyl-phosphatidylserine decarboxylase | 2 H+ + Diisoheptadecanoylphosphatidylserine -> CO2 + Diisoheptadecanoylphosphatidylethanolamine | cytosol | 4.1.1.65 | - | -
rxn10238_c: isoheptadecanoyl-phosphatidic acid phosphatase | H2O + 1,2-diisoheptadecanoyl-sn-glycerol 3-phosphate -> Phosphate + H+ + 1,2-Diisoheptadecanoyl-sn-glycerol | cytosol | 3.1.3.4 | - | -
rxn10283_c: isoheptadecanoyl-UDP-glucosyltransferase (monoglucosyl) | UDP-glucose + 1,2-Diisoheptadecanoyl-sn-glycerol -> UDP + Monoglucosyl-1,2 diisoheptadecanoylglycerol | cytosol | - | - | -
rxn10274_c: isoheptadecanoyl-UDP-glucosyltransferase (diglucosyl) | UDP-glucose + Monoglucosyl-1,2 diisoheptadecanoylglycerol -> UDP + Diglucosyl-1,2 diisoheptadecanoylglycerol | cytosol | - | - | -
rxn10292_c: isoheptadecanoyl-lipoteichoic acid synthesis (n=24), linked, unsubstituted | 24 CDPglycerol + Diglucosyl-1,2 diisoheptadecanoylglycerol <-> 24 CMP + 24 H+ + Isoheptadecanoyllipoteichoic acid (n=24), linked, unsubstituted | cytosol | 2.7.8.12 | 33959_._333_._peg_._371 | -
rxn10301_c: isoheptadecanoyl-lipoteichoic acid synthesis (n=24), linked, glucose substituted | 24 UDP-glucose + Isoheptadecanoyllipoteichoic acid (n=24), linked, unsubstituted <-> 24 UDP + Isoheptadecanoyllipoteichoic acid (n=24), linked, glucose substituted | cytosol | 2.4.1.52 | 33959_._333_._peg_._365 | -
rxn10319_c: isoheptadecanoyl-lipoteichoic acid synthesis (n=24), unlinked, D-alanine substituted | 24 ATP + 24 D-Alanine + Isoheptadecanoyllipoteichoic acid (n=24), linked, unsubstituted -> 24 PPi + 24 AMP + 48 H+ + Isoheptadecanoyllipoteichoic acid (n=24), linked, D-alanine substituted | cytosol | - | 33959_._333_._peg_._1339 | -
rxn10310_c: isoheptadecanoyl-lipoteichoic acid synthesis (n=24), linked, N-acetylglucosamine substituted | 24 UDP-N-acetylglucosamine + Isoheptadecanoyllipoteichoic acid (n=24), linked, unsubstituted -> 24 UDP + Isoheptadecanoyllipoteichoic acid (n=24), linked, N-acetyl-D-glucosamine | cytosol | 2.7.8.- | - | -
rxn08971_c: NADH dehydrogenase (menaquinone-8 & 0 protons) | NADH + H+ + Menaquinone 8 -> NAD + Menaquinol 8 | cytosol | 1.6.5.3 | 33959_._333_._peg_._631 | -
rxn08976_c: quinone reductase | NADH + H+ + 2-Demethylmenaquinone 8 -> NAD + 2-Demethylmenaquinol 8 | cytosol | 1.6.5.2, 1.6.5.3 | 33959_._333_._peg_._631 | -
rxn02687_c: rxn02687 | NAD + (R)-Mandelate <-> NADH + H+ + Benzoylformate | cytosol | 1.1.1.379, 1.2.1.- | 33959_._333_._peg_._36 | -
rxn02703_c: ATP:sedoheptulose 1-phosphotransferase | ATP + Volemulose <-> ADP + Sedoheptulose 1-phosphate | cytosol | 2.7.1.3 | 33959_._333_._peg_._1711 | -
rxn08521_c: reduced-riboflavin:NAD+ oxidoreductase | NADH + 2 H+ + Riboflavin <-> NAD + Reduced riboflavin | cytosol | 1.5.1.30, 1.5.1.41 | 33959_._333_._peg_._1622 or 33959_._333_._peg_._1782 | -
rxn10060_c: NAD kinase (dTTP) | NAD + TTP <-> NADP + H+ + dTDP | cytosol | 2.7.1.23 | 33959_._333_._peg_._813 | -
rxn12638_c: methionyl aminopeptidase | H2O + gly-pro-L -> Glycine + L-Proline | cytosol | - | 33959_._333_._peg_._1680 or 33959_._333_._peg_._1626 | -
rxn10222_c: isotetradecanoyl-phosphatidate cytidylyltransferase | CTP + 1,2-diisotetradecanoyl-sn-glycerol 3-phosphate <-> PPi + H+ + CDP-1,2-diisotetradecanoylglycerol | cytosol | 2.7.7.41 | 33959_._333_._peg_._1432 | -